One subsystem of genericHuman (SysBioChalmers/LiverCellMetabolismSimulation), a genome-scale metabolic model of Homo sapiens: 33 reactions and 42 genes.

reaction | equation | compartment | EC | gene rule | PMID
HMR_1568 | acetaldehyde + H2O + NAD+ -> acetate + H+ + NADH | cytosol | 1.2.1.4, 1.2.1.5 | ALDH3B1 or ALDH3A1 or ALDH3B2 or ALDH1A3 | -
HMR_4087 | malate + NAD+ -> CO2 + H+ + NADH + pyruvate | mitochondrion | 1.1.1.38, 1.1.1.39 | ME2 or ME3 | -
HMR_4143 | ATP + H+ + HCO3- + pyruvate -> ADP + OAA + Pi | mitochondrion | 6.4.1.1 | PC | -
HMR_4103 | GTP + OAA -> CO2 + GDP + PEP | mitochondrion | 4.1.1.32 | PCK2 | -
HMR_4280 | H+ + NADH + pyruvate <-> L-lactate + NAD+ | mitochondrion | 1.1.1.27 | LDHA | -
HMR_4089 | malate + NADP+ -> CO2 + H+ + NADPH + pyruvate | cytosol | 1.1.1.38, 1.1.1.40 | RWDD2A or ME1 | -
HMR_8512 | D-lactate + NAD+ <-> H+ + NADH + pyruvate | cytosol | 1.1.2.4 | LDHD | -
HMR_4091 | malate + NADP+ -> CO2 + H+ + NADPH + pyruvate | mitochondrion | 1.1.1.38, 1.1.1.40 | ME2 or ME3 | -
HMR_4093 | acetyl-CoA + H2O -> acetate + CoA | cytosol | 3.1.2.1 | ACOT12 | -
HMR_4095 | acetyl-CoA + H2O -> acetate + CoA | mitochondrion | 3.1.2.1 | ACOT12 | -
HMR_4101 | GTP + OAA -> CO2 + GDP + PEP | cytosol | 4.1.1.32 | PCK1 | -
HMR_4193 | CDP + PEP -> CTP + pyruvate | cytosol | 2.7.1.40 | PKM or PKLR | -
HMR_8498 | acetone + H+ + NADPH + O2 -> H2O + hydroxyacetone + NADP+ | cytosol | - | CYP2E1 | -
HMR_8499 | H+ + hydroxyacetone + NADPH + O2 -> 2 H2O + methylglyoxal + NADP+ | cytosol | - | CYP2E1 | -
HMR_3853 | GSH + methylglyoxal -> (R)-S-lactoylglutathione | cytosol | 4.4.1.5 | GLO1 or GLOD4 | -
HMR_3857 | (R)-S-lactoylglutathione + H2O -> D-lactate + GSH | cytosol | 3.1.2.6 | HAGH or HAGHL | -
(R)-Lactate:Ferricytochrome-C 2-Oxidoreductase | D-lactate [cytosol] + 2 ferricytochrome C [mitochondrion] -> 2 ferrocytochrome C [mitochondrion] + 2 H+ [cytosol] + pyruvate [cytosol] | several | 1.1.2.4 | LDHD or CYB5D1 | -
HMR_8502 | (R)-S-lactoylglutathione + H+ + NADH <-> D-lactaldehyde + GSH + NAD+ | cytosol | 1.1.1.1 | ADHFE1 or ADH6 or ADH1A or ADH7 or ADH1B or ADH5 or ADH4 or ADH1C | -
HMR_8504 | D-lactaldehyde + H2O + NAD+ -> D-lactate + H+ + NADH | cytosol | 1.2.1.3 | ALDH3A2 or ALDH2 or ALDH1B1 or ALDH9A1 or ALDH7A1 | -
HMR_8509 | D-lactaldehyde + H+ + NADPH -> NADP+ + propane-1,2-diol | cytosol | 1.1.1.21, 1.1.1.2 | AKR7A2 or AKR1B1 or AKR1A1 | -
HMR_8507 | NAD+ + propane-1,2-diol -> D-lactaldehyde + H+ + NADH | cytosol | - | ADHFE1 or ADH6 or PTGR3 or ADH1A or ADH7 or ADH1B or ADH5 or ADH4 or ADH1C | -
HMR_8508 | NAD+ + propane-1,2-diol -> H+ + lactaldehyde + NADH | cytosol | - | ADHFE1 or ADH6 or PTGR3 or ADH1A or ADH7 or ADH1B or ADH5 or ADH4 or ADH1C | -
Propane-1, 2-Diol:NAD+ 1-Oxidoreductase | H+ + lactaldehyde + NADPH -> NADP+ + propane-1,2-diol | cytosol | 1.1.1.21 | AKR1B1 or AKR1B10 | -
HMR_8503 | H2O + lactaldehyde + NAD+ -> H+ + L-lactate + NADH | cytosol | 1.2.1.4, 1.2.1.5 | ALDH3B1 or ALDH3A2 or ALDH3A1 or ALDH3B2 or ALDH9A1 or ALDH7A1 or ALDH1A3 | -
HMR_8514 | 2 ferricytochrome C [mitochondrion] + L-lactate [cytosol] -> 2 ferrocytochrome C [mitochondrion] + 2 H+ [cytosol] + pyruvate [cytosol] | several | 1.1.2.4 | LDHD or CYB5D1 | -
HMR_3854 | H+ + methylglyoxal + NADH -> lactaldehyde + NAD+ | cytosol | 1.1.1.21 | AKR1B1 or AKR1B10 | -
HMR_8497 | H+ + methylglyoxal + NADPH -> hydroxyacetone + NADP+ | cytosol | 1.1.1.21, 1.1.1.2 | AKR7A2 or AKR1B1 or AKR1A1 | -
HMR_8500 | H+ + hydroxyacetone + NADPH -> NADP+ + propane-1,2-diol | cytosol | 1.1.1.21, 1.1.1.2 | AKR7A2 or AKR1B1 or AKR1A1 | -
HMR_8501 | H+ + methylglyoxal + NADPH -> D-lactaldehyde + NADP+ | cytosol | 1.1.1.79, 1.1.1.81 | GRHPR | -
HMR_8506 | H2O + lactaldehyde + NAD+ -> H+ + L-lactate + NADH | mitochondrion | 1.2.1.3 | ALDH3A2 or ALDH2 or ALDH1B1 or ALDH9A1 or ALDH7A1 | -
HMR_8511 | (R)-S-lactoylglutathione + H2O -> D-lactate + GSH | mitochondrion | 3.1.2.6 | HAGH or HAGHL | -
HMR_8516 | DHAP -> methylglyoxal + Pi | cytosol | - | AUH | -
HMR_8517 | GAP -> methylglyoxal + Pi | cytosol | 4.2.3.3 | - | -

Subsystem: Pyruvate metabolism